Cysteine Metabolism in an organism or community that the file does not name
Subsystem of GCF_020709335.1 (pascalaldo/bigg_models_data), a genome-scale metabolic model of an organism or community that the file does not name. It holds 5 reactions and 13 genes.
The model file names no subsystems; reactions are grouped by the subsystem or pathway that their identifiers have in BiGG, VMH, KEGG or MetaCyc, so a group may be only a fragment of its pathway.

1. Alanyl aminopeptidase (cys-gly) (AMPTASECG), EC 3.4.11.1, 3.4.11.2, 3.4.11.23, 3.4.13.-, 3.4.13.18
   Cys Gly + H2O → L-Cysteine + Glycine  (cytosol)
   Genes: CLOINNGCF_020709335_09250 or CLOINNGCF_020709335_09385 or CLOINNGCF_020709335_17220 or (CLOINNGCF_020709335_19065 and CLOINNGCF_020709335_20445)

2. Cysteine Desulfhydrase (CYSDS), EC 4.4.1.1, 4.4.1.28, 4.4.1.8
   L-Cysteine + H2O → Hydrogen sulfide + Ammonium + Pyruvate  (cytosol)
   Genes: CLOINNGCF_020709335_00150 or CLOINNGCF_020709335_09245 or CLOINNGCF_020709335_09885 or CLOINNGCF_020709335_12690

3. Cysteine synthase (CYSS), EC 2.5.1.47, 2.5.1.65
   O-Acetyl-L-serine + Hydrogen sulfide → Acetate + L-Cysteine + H+  (cytosol)
   Genes: CLOINNGCF_020709335_17680 or CLOINNGCF_020709335_20810 or CLOINNGCF_020709335_21000

4. Cysteine desulfurase (CYSDSF)
   L-Cysteine ⇌ L-Alanine + Sulfur  (cytosol)
   Genes: CLOINNGCF_020709335_17220

5. Serine O-acetyltransferase (SERAT), EC 2.3.1.30
   Acetyl-CoA + L-Serine ⇌ O-Acetyl-L-serine + CoA  (cytosol)
   Genes: CLOINNGCF_020709335_20815